# Sulfur metabolism - Pseudomonas aeruginosa NCGM2.S1
KEGG pathway pnc00920
Organism: Pseudomonas aeruginosa NCGM2.S1 (Prokaryotes > Bacteria > other Gammaproteobacteria > Pseudomonas)
The steps and any description are KEGG's general ones. This genome's genes are matched to them by orthology.
Class: Metabolism > Energy metabolism

Assimilatory sulfate reduction, sulfate => H2S (module M00176, complete in this genome)
(1) Sulfate <=> Adenylyl sulfate. ATP + Sulfate <=> Diphosphate + Adenylyl sulfate (R00529, EC 2.7.7.4). Catalysed by bifunctional enzyme CysN/CysC: cysN (NCGM2_1161); sulfate adenylyltransferase subunit 2: cysD (NCGM2_1160).
(2) Adenylyl sulfate => 3'-Phosphoadenylyl sulfate. ATP + Adenylyl sulfate <=> ADP + 3'-Phosphoadenylyl sulfate (R00509, EC 2.7.1.25). Catalysed by bifunctional enzyme CysN/CysC: cysN.
(3) 3'-Phosphoadenylyl sulfate => Sulfite. Thioredoxin + 3'-Phosphoadenylyl sulfate <=> Thioredoxin disulfide + Sulfite + Adenosine 3',5'-bisphosphate (R02021, EC 1.8.4.8). Catalysed by phosphoadenosine phosphosulfate reductase: cysH (NCGM2_2656).
(4) Sulfite <=> Hydrogen sulfide. Hydrogen sulfide + 3 NADP+ + 3 H2O <=> Sulfite + 3 NADPH + 3 H+ (R00858, EC 1.8.1.2). Catalysed by sulfite reductase (NADPH) flavoprotein alpha-component: piuB (NCGM2_1087); sulfite reductase (NADPH) hemoprotein beta-component: cysI (NCGM2_2750), cysI (NCGM2_5331).

Cysteine biosynthesis, serine => cysteine (module M00021, complete in this genome)
(1) L-Serine => O-Acetyl-L-serine. L-Serine + Acetyl-CoA <=> O-Acetyl-L-serine + CoA (R00586, EC 2.3.1.30). Catalysed by serine O-acetyltransferase: cysE (NCGM2_5003).
(2) O-Acetyl-L-serine + Hydrogen sulfide => L-Cysteine. O-Acetyl-L-serine + Hydrogen sulfide <=> L-Cysteine + Acetate (R00897, EC 2.5.1.47). Catalysed by cysteine synthase: cysK (NCGM2_3737).

Dimethylsulfoniopropionate (DMSP) degradation, demethylation pathway, DMSP => methanethiol (module M00990, partly present)
(1) S,S-Dimethyl-beta-propiothetin => 3-(Methylthio)propanoate. Reaction R10333. No gene is listed for this step.
(2) 3-(Methylthio)propanoate => 3-(Methylthio)propanoyl-CoA. ATP + 3-(Methylthio)propanoate + CoA <=> AMP + Diphosphate + 3-(Methylthio)propanoyl-CoA (R10820, EC 6.2.1.44). Catalysed by 3-(methylthio)propionyl---CoA ligase: NCGM2_3208, NCGM2_5397.
(3) 3-(Methylthio)propanoyl-CoA => 3-(Methylthio)acryloyl-CoA. 3-(Methylthio)propanoyl-CoA + Acceptor <=> 3-(Methylthio)acryloyl-CoA + Reduced acceptor (R11130, EC 1.3.99.41). Catalysed by 3-(methylsulfanyl)propanoyl-CoA dehydrogenase: NCGM2_2168, NCGM2_5398, NCGM2_5688, NCGM2_5689, NCGM2_5690, NCGM2_5945.
(4) 3-(Methylthio)acryloyl-CoA => Methanethiol + Acetaldehyde. Reaction R10936. No gene is listed for this step.

Further reactions
  Thiosulfate => Tetrathionate. 2 Thiosulfate + 2 Ferricytochrome c <=> Tetrathionate + 2 Ferrocytochrome c (R00029, EC 1.8.2.2). Catalysed by thiosulfate dehydrogenase: NCGM2_1025, NCGM2_3484.
  3'-Phosphoadenylyl sulfate => Adenylyl sulfate. 3'-Phosphoadenylyl sulfate + H2O <=> Adenylyl sulfate + Orthophosphate (R00508, EC 3.1.3.7). Catalysed by 3'(2'), 5'-bisphosphate nucleotidase: cysQ (NCGM2_5932).
  O-Succinyl-L-homoserine + Hydrogen sulfide => Succinate + L-Homocysteine. O-Succinyl-L-homoserine + Hydrogen sulfide <=> L-Homocysteine + Succinate (R01288, EC 2.5.1.-). Catalysed by O-succinylhomoserine sulfhydrylase: metZ (NCGM2_4230).
  Hydrogen sulfide => Polysulfide. n Hydrogen sulfide + n Quinone <=> Polysulfide + n Hydroquinone (R10152, EC 1.8.5.4). Catalysed by sulfide:quinone oxidoreductase: NCGM2_3353, NCGM2_3576.
  Thiosulfate => Sulfite. Thiosulfate + Cyanide ion <=> Sulfite + Thiocyanate (R01931, EC 2.8.1.1). Catalysed by thiosulfate/3-mercaptopyruvate sulfurtransferase: rhdA (NCGM2_0564), sseA (NCGM2_2177); thiosulfate sulfurtransferase: glpE (NCGM2_5597).
  L-Homoserine => O-Succinyl-L-homoserine. Succinyl-CoA + L-Homoserine <=> CoA + O-Succinyl-L-homoserine (R01777, EC 2.3.1.46). Catalysed by homoserine O-acetyltransferase/O-succinyltransferase: metX (NCGM2_5809).
  Taurine => Sulfite. Taurine + 2-Oxoglutarate + Oxygen <=> Sulfite + Aminoacetaldehyde + Succinate + CO2 (R05320, EC 1.14.11.17). Catalysed by taurine dioxygenase: tauD (NCGM2_5130).
  Alkanesulfonate => Sulfite. Alkanesulfonate + Reduced FMN + Oxygen <=> Aldehyde + FMN + Sulfite + H2O (R07210, EC 1.14.14.5). Catalysed by FMN reductase: msuE (NCGM2_3366), ssuE (NCGM2_4584); alkanesulfonate monooxygenase: msuD (NCGM2_3365), NCGM2_3613, NCGM2_3615, ssuD (NCGM2_4582).
  Dimethyl sulfone => Methanesulfonic acid. Dimethyl sulfone + 2 Reduced FMN + 2 Oxygen <=> Methanesulfonic acid + Formaldehyde + 2 FMN + 2 H2O (R10203, EC 1.14.14.35). Catalysed by dimethylsulfone monooxygenase: NCGM2_5151.
  Methanesulfonic acid => Sulfite. Methanesulfonic acid + Reduced FMN + Oxygen <=> FMN + Sulfite + H2O + Formaldehyde (R10206, EC 1.14.14.34, 1.14.14.5). Catalysed by FMN reductase: msuE, ssuE; alkanesulfonate monooxygenase: msuD, NCGM2_3613, NCGM2_3615, ssuD.

Other genes on the map
  cysP (NCGM2_2378): sulfate-binding protein of ABC transporter [K02048]
  sbp (NCGM2_0329): sulfate-binding protein precursor [K23163]
  cysT (NCGM2_0330): sulfate transport protein [K02046]
  cysW (NCGM2_0331): sulfate transport protein [K02047]
  cysA (NCGM2_0332): sulfate transport protein [K02045; EC 7.3.2.3]
  NCGM2_5133: taurine ABC transporter periplasmic protein [K15551]
  NCGM2_5131: taurine ABC transporter permease [K15552]
  NCGM2_5132: taurine ABC transporter ATP-binding protein [K10831; EC 7.6.2.7]
  atsR (NCGM2_0194): putative binding protein component of ABC transporter [K15553]
  NCGM2_3320: putative ABC transporter, periplasmic binding protein [K15553]
  ssuA (NCGM2_3609): putative periplasmic aliphatic sulfonate-binding protein [K15553]
  NCGM2_3610: putative periplasmic aliphatic sulfonate-binding protein [K15553]
  NCGM2_3611: putative periplasmic aliphatic sulfonate-binding protein [K15553]
  NCGM2_3614: putative periplasmic aliphatic sulfonate-binding protein [K15553]
  ssuA (NCGM2_4583): hypothetical protein [K15553]
  ssuA (NCGM2_4587): hypothetical protein [K15553]
  atsB (NCGM2_0193): putative permease of ABC transporter [K15554]
  NCGM2_3318: putative permease of ABC transporter [K15554]
  ssuC (NCGM2_4581): ABC transporter permease [K15554]
  ssuC (NCGM2_4586): ABC transporter permease [K15554]
  atsC (NCGM2_0192): ABC transporter ATP-binding protein [K15555; EC 7.6.2.14]
  NCGM2_3319: putative ABC transporter ATP-binding component [K15555; EC 7.6.2.14]
  ssuB (NCGM2_4580): aliphatic sulfonates transport ATP-binding subunit [K15555; EC 7.6.2.14]
  ssuB (NCGM2_4585): ABC transporter ATP-binding protein [K15555; EC 7.6.2.14]

Modules complete in this genome
  Cysteine biosynthesis, serine => cysteine (M00021)
  Assimilatory sulfate reduction, sulfate => H2S (M00176)
